AGORA2 Pseudomonas aeruginosa 213BR: Pyrimidine synthesis
Organism: Pseudomonas aeruginosa 213BR
9 reactions and 23 genes.
Reactions are grouped by the subsystem they have in other AGORA2 strains.

1. Carbamoyl-Phosphate Synthase (Glutamine-Hydrolysing) (CBPS), EC 6.3.5.5
   2 ATP + L-glutamine + H2O + Bicarbonate → 2 ADP + Carbamoyl phosphate + L-glutamate + 2 H+ + phosphate  (cytoplasm)
   Genes: 1051004.3.5419_1.peg or 1051004.3.5421_4.peg

2. aspartate carbamoyltransferase (ASPCT), EC 2.1.3.2
   L-aspartate + Carbamoyl phosphate → N-Carbamoyl-L-aspartate + H+ + phosphate  (cytoplasm)
   Genes: 1051004.3.422_5.peg

3. Dihydroorotase (DHORTS), EC 3.5.2.3
   (S)-dihydroorotate + H2O ⇌ N-Carbamoyl-L-aspartate + H+  (cytoplasm)
   Genes: 1051004.3.4029_6.peg or 1051004.3.421_6.peg or 1051004.3.6245_6.peg

4. CTP Synthase (Glutamine) (CTPS2), EC 6.3.4.2
   ATP + L-glutamine + H2O + UTP → ADP + CTP + L-glutamate + 2 H+ + phosphate  (cytoplasm)
   Genes: 1051004.3.4144_19.peg

5. dihydoorotic acid dehydrogenase (quinone8) (DHORD2), EC 1.3.5.2
   (S)-dihydroorotate + Ubiquinone-8 → Orotate + Ubiquinol-8  (cytoplasm)
   Genes: 1051004.3.3559_12.peg

6. Orotidine-5-phosphate pyrophosphate phosphoribosyltransferase (OROTPT), EC 2.4.2.10
   Orotate + 5-Phospho-alpha-D-ribose 1-diphosphate → Orotidine 5-phosphate + Diphosphate  (cytoplasm)
   Genes: 1051004.3.6025_13.peg

7. Orotidine-5-Phosphate Decarboxylase (OMPDC), EC 4.1.1.23
   H+ + Orotidine 5-phosphate → CO2 + UMP  (cytoplasm)
   Genes: 1051004.3.3374_14.peg

8. dihydroorotic acid (menaquinone-8) (DHORD5), EC 1.3.5.2
   (S)-dihydroorotate + Menaquinone 8 → Menaquinol 8 + Orotate  (cytoplasm)
   Genes: 1051004.3.3559_12.peg

9. yUMP synthetase (YUMPS), EC 4.2.1.70
   alpha-D-Ribose 5-phosphate + uracil ⇌ H2O + Pseudouridine 5-phosphate  (cytoplasm)
   Genes: (IAK_RS0127095 and (IAK_RS0106000 or IAK_RS0118160)) or ((WP_003104143.1 or IAK_RS0117450) and IAK_RS0103795 and IAK_RS0118860 and (WP_003113439.1 or IAK_RS0118515) and (IAK_RS0126020 or WP_003094686.1) and (IAK_RS0122470 or WP_019726686.1))

Genes: 1051004.3.422_5.peg, 1051004.3.5419_1.peg, 1051004.3.5421_4.peg, 1051004.3.4144_19.peg, 1051004.3.3559_12.peg, 1051004.3.4029_6.peg, 1051004.3.421_6.peg, 1051004.3.6245_6.peg, 1051004.3.3374_14.peg, 1051004.3.6025_13.peg, IAK_RS0127095, IAK_RS0106000, IAK_RS0118160, WP_003104143.1, IAK_RS0117450, IAK_RS0103795, IAK_RS0118860, WP_003113439.1, IAK_RS0118515, IAK_RS0126020, WP_003094686.1, IAK_RS0122470, WP_019726686.1